beta-D-glucuronide and D-glucuronate degradation in an organism or community that the file does not name
Subsystem of ecoli_k12_genome (kshitijtandon/fisabio-gapseq-workshop), a genome-scale metabolic model of an organism or community that the file does not name. It holds 8 reactions and 2 genes.

1. D-Galacturonate aldose-ketose-isomerase (rxn01457_c0), EC 5.3.1.12
   D-Galacturonate <=> D-Tagaturonate  (cytosol)
   Genes: NP_417563.1

2. D-Galacturonate aldose-ketose-isomerase (rxn15293_c0), EC 5.3.1.12
   galacturonate <=> D-Tagaturonate  (cytosol)
   Genes: NP_417563.1

3. beta-D-glucuronoside glucuronosohydrolase (rxn11513_c0), EC 3.2.1.31
   H2O + Luteolin 7-O-[beta-D-glucuronosyl-(1->2)-beta-D-glucuronide]-4'-O-beta-D- glucuronide => Glucuronate + Luteolin 7-O-beta-D-diglucuronide  (cytosol)
   Genes: NP_416134.1

4. D-glucuronate aldose-ketose-isomerase (rxn01080_c0), EC 5.3.1.12
   Glucuronate <=> D-Fructuronate  (cytosol)
   Genes: NP_417563.1

5. D-glucuronate aldose-ketose-isomerase (rxn15213_c0), EC 5.3.1.12
   beta-D-Glucuronic acid <=> D-Fructuronate  (cytosol)
   Genes: NP_417563.1

6. SN38 glucuronide glucuronosohydrolase (rxn11788_c0), EC 3.2.1.31
   H2O + SN-38G => Glucuronate + SN-38  (cytosol)
   Genes: NP_416134.1

7. beta-D-glucuronoside glucuronosohydrolase (rxn15725_c0), EC 3.2.1.31
   H2O + Luteolin 7-O-[beta-D-glucuronosyl-(1->2)-beta-D-glucuronide]-4'-O-beta-D- glucuronide => Luteolin 7-O-beta-D-diglucuronide + beta-D-Glucuronic acid  (cytosol)
   Genes: NP_416134.1

8. SN38 glucuronide glucuronosohydrolase (rxn15727_c0), EC 3.2.1.31
   H2O + SN-38G => SN-38 + beta-D-Glucuronic acid  (cytosol)
   Genes: NP_416134.1

Genes: NP_417563.1, NP_416134.1